One subsystem of SRR9220417.asm1 (Gibbons-Lab/2021_microbiome_course_data), a genome-scale metabolic model of an organism or community that the file does not name: 18 reactions and 7 genes.
The model file names no subsystems; reactions are grouped by the subsystem or pathway that their identifiers have in BiGG, VMH, KEGG or MetaCyc, so a group may be only a fragment of its pathway.

1. Acyl CoA dehydrogenase  isobutyryl CoA, EC 1.3.99.2
   2 Isobutyryl-CoA + O2 -> 2 2-Methylprop-2-enoyl-CoA + 2 H2O  (cytosol)

2. IBHH
   2 methylbutyraldehyde + NADH <-> H+ + Isobutanol + NAD+  (cytosol)
   Genes: k141_3_25 or k141_64_62

3. Isoleucine transaminase, EC 2.6.1.42
   2-Oxoglutarate + L-Isoleucine <-> (S)-3-Methyl-2-oxopentanoate + L-Glutamate  (cytosol)
   Genes: k141_23_16

4. Leucine transaminase, EC 2.6.1.42, 2.6.1.6, 2.6.1.67
   2-Oxoglutarate + L-Leucine <-> 4-Methyl-2-oxopentanoate + L-Glutamate  (cytosol)
   Genes: k141_23_16

5. Valine transaminase, EC 2.6.1.42, 2.6.1.6
   2-Oxoglutarate + L-Valine <-> 3-Methyl-2-oxobutanoate + L-Glutamate  (cytosol)
   Genes: k141_23_16 or k141_47_5

6. 2-isopropylmalate synthase, EC 2.3.3.13
   3-Methyl-2-oxobutanoate + Acetyl-CoA + H2O -> 3-Carboxy-3-hydroxy-4-methylpentanoate + CoA + H+  (cytosol)

7. 2-isopropylmalate hydratase, EC 4.2.1.33
   2-Isopropylmaleate + H2O <-> 3-Carboxy-3-hydroxy-4-methylpentanoate  (cytosol)

8. Valine-pyruvate aminotransferase, EC 2.6.1.66
   3-Methyl-2-oxobutanoate + L-Alanine <-> Pyruvate + L-Valine  (cytosol)
   Genes: k141_66_8

9. 2-aceto-2-hydroxybutanoate synthase, EC 2.2.1.6
   2-Oxobutanoate + H+ + Pyruvate -> (S)-2-Aceto-2-hydroxybutanoate + CO2  (cytosol)

10. Ketol-acid reductoisomerase (2-Acetolactate), EC 1.1.1.86
   (S)-2-Aceto-2-hydroxybutanoate + H+ + NADPH <-> (R)-2,3-Dihydroxy-3-methylpentanoate + NADP+  (cytosol)

11. Dihydroxy-acid dehydratase (2,3-dihydroxy-3-methylpentanoate), EC 4.2.1.9
   (R)-2,3-Dihydroxy-3-methylpentanoate -> (S)-3-Methyl-2-oxopentanoate + H2O  (cytosol)

12. 3-isopropylmalate dehydrogenase, EC 1.1.1.85
   3-Carboxy-2-hydroxy-4-methylpentanoate + NAD+ -> 3-Carboxy-4-methyl-2-oxopentanoate + H+ + NADH  (cytosol)
   Genes: k141_96_9

13. 2-Oxo-4-methyl-3-carboxypentanoate decarboxylation, EC 1.1.1.85
   3-Carboxy-4-methyl-2-oxopentanoate + H+ -> 4-Methyl-2-oxopentanoate + CO2  (cytosol)
   Genes: k141_96_9 (can also be spontaneous)

14. 3-isopropylmalate dehydratase, EC 4.2.1.33
   3-Carboxy-2-hydroxy-4-methylpentanoate <-> 2-Isopropylmaleate + H2O  (cytosol)

15. Methylmalonate semialdehyde dehydrogenase, EC 1.2.1.27
   2-Methyl-3-oxopropanoate + CoA + NAD+ -> CO2 + NADH + Propanoyl-CoA  (cytosol)

16. L-threonine deaminase, EC 4.3.1.19
   L-Threonine -> 2-Oxobutanoate + Ammonium  (cytosol)
   Genes: k141_44_11

17. Dihydroxy-acid dehydratase (2,3-dihydroxy-3-methylbutanoate), EC 4.2.1.9
   (R)-2,3-Dihydroxy-3-methylbutanoate -> 3-Methyl-2-oxobutanoate + H2O  (cytosol)

18. Ketol-acid reductoisomerase (2,3-dihydroxy-3-methylbutanoate), EC 1.1.1.383, 1.1.1.86
   (R)-2,3-Dihydroxy-3-methylbutanoate + NADP+ <-> (S)-2-Acetolactate + H+ + NADPH  (cytosol)

Genes: k141_3_25, k141_64_62, k141_23_16, k141_96_9, k141_44_11, k141_47_5, k141_66_8

Subsystem: Valine, leucine, and isoleucine metabolism